One subsystem of SRR9206360.asm1 (Gibbons-Lab/2021_microbiome_course_data), a genome-scale metabolic model of an organism or community that the file does not name: 6 reactions and 8 genes.
The model file names no subsystems; reactions are grouped by the subsystem or pathway that their identifiers have in BiGG, VMH, KEGG or MetaCyc, so a group may be only a fragment of its pathway.

reaction | equation | compartment | EC | gene rule | PMID
Acyl-CoA dehydrogenase (butanoyl-CoA) | Crotonoyl-CoA + H+ + NADH -> Butanoyl-CoA + NAD+ | cytosol | 1.3.1.44, 1.3.1.9, 1.3.99.2 | k141_101_50 | -
Acyl-CoA dehydrogenase (hexanoyl-CoA) | H+ + Trans-Hex-2-enoyl-CoA + NADH <-> Hexanoyl-CoA (n-C6:0CoA) + NAD+ | cytosol | 1.3.1.44 | k141_101_50 | -
Acyl-CoA dehydrogenase (octanoyl-CoA) | NAD+ + Octanoyl-CoA (n-C8:0CoA) <-> H+ + NADH + Trans-Oct-2-enoyl-CoA | cytosol | 1.3.99.3 | k141_101_50 | -
Fatty acid  CoA ligase  tetradecanoate | ATP + CoA + Tetradecanoate (n-C14:0) -> AMP + Diphosphate + Tetradecanoyl-CoA (n-C14:0CoA) | cytosol | - | k141_14_256 or k141_14_333 or k141_50_176 or k141_7_6 or k141_83_171 or k141_98_351 | -
Acyl-CoA dehydrogenase (tetradecanoyl-CoA) | NAD+ + Tetradecanoyl-CoA (n-C14:0CoA) <-> H+ + NADH + Trans-Tetradec-2-enoyl-CoA | cytosol | 1.3.99.3 | k141_101_50 | -
HBCH | (S)-3-Hydroxybutanoyl-CoA + 4 H+ -> Crotonyl-CoA + H2O | cytosol | - | k141_69_66 | -

Genes: k141_101_50, k141_14_256, k141_14_333, k141_50_176, k141_7_6, k141_83_171, k141_98_351, k141_69_66

Subsystem: Fatty Acid Degradation